One subsystem of azospira_genomic (mishakula-group/community_sampling), a genome-scale metabolic model of an organism or community that the file does not name: 3 reactions and 1 gene.
The model file names no subsystems; reactions are grouped by the subsystem or pathway that their identifiers have in BiGG, VMH, KEGG or MetaCyc, so a group may be only a fragment of its pathway.

reaction | equation | compartment | EC | gene rule | PMID
ATP:D-mannose 6-phosphotransferase | ATP0 [oryzae_c] + D-Mannose0 [oryzae_c] + 0.01 oryzae_AM6PTh_oryzae_c upper bound [fraction_reaction] → H+0 [oryzae_c] + ADP0 [oryzae_c] + D-mannose-6-phosphate0 [oryzae_c] | several | 2.7.1.7 | - | -
D-mannose-6-phosphate aldose-ketose-isomerase | D-mannose-6-phosphate0 [oryzae_c] + 0.01 oryzae_rxn00559_oryzae_c0_oryzae_c upper bound [fraction_reaction] ⇌ D-fructose-6-phosphate0 [oryzae_c] + 0.01 oryzae_rxn00559_oryzae_c0_oryzae_c lower bound [fraction_reaction] | several | 5.3.1.8 | NC_016616_1_86830_85433 | -
D-mannose-6-phosphate aldose-ketose-isomerase | D-mannose-6-phosphate0 [oryzae_c] + 0.01 oryzae_rxn15270_oryzae_c0_oryzae_c upper bound [fraction_reaction] ⇌ beta-D-Fructose 6-phosphate0 [oryzae_c] + 0.01 oryzae_rxn15270_oryzae_c0_oryzae_c lower bound [fraction_reaction] | several | 5.3.1.8 | NC_016616_1_86830_85433 | -

Subsystem: PWY3O-1743